# Cardiolipin Biosynthesis CL(12:0/13:0/17:0/19:0) (SMP0616361)

Organism: Rattus norvegicus
Category: Metabolite Pathway / Metabolic
Propagated by homology from SMP0189561

## Summary
Cardiolipin (CL) is an important component of the inner mitochondrial membrane where it constitutes about 20% of the total lipid composition. It is essential for the optimal function of numerous enzymes that are involved in mitochondrial energy metabolism (Wikipedia). Cardiolipin biosynthesis occurs mainly in the mitochondria, but there also exists an alternative synthesis route for CDP-diacylglycerol that takes place in the endoplasmic reticulum. This second route may supplement this pathway. All membrane-localized enzymes are coloured dark green in the image. First, dihydroxyacetone phosphate (or glycerone phosphate) from glycolysis is used by the cytosolic enzyme glycerol-3-phosphate dehydrogenase [NAD(+)] to synthesize sn-glycerol 3-phosphate. Second, the mitochondrial outer membrane enzyme glycerol-3-phosphate acyltransferase esterifies an acyl-group to the sn-1 position of sn-glycerol 3-phosphate to form 1-acyl-sn-glycerol 3-phosphate (lysophosphatidic acid or LPA). Third, the enzyme 1-acyl-sn-glycerol-3-phosphate acyltransferase converts LPA into phosphatidic acid (PA or 1,2-diacyl-sn-glycerol 3-phosphate) by esterifying an acyl-group to the sn-2 position of the glycerol backbone. PA is then transferred to the inner mitochondrial membrane to continue cardiolipin synthesis. Fourth, magnesium-dependent phosphatidate cytidylyltransferase catalyzes the conversion of PA into CDP-diacylglycerol. Fifth, CDP-diacylglycerol--glycerol-3-phosphate 3-phosphatidyltransferase synthesizes phosphatidylglycerophosphate (PGP). Sixth, phosphatidylglycerophosphatase and protein-tyrosine phosphatase dephosphorylates PGP to form phosphatidylglycerol (PG). Last, cardiolipin synthase catalyzes the synthesis of cardiolipin by transferring a phosphatidyl group from a second CDP-diacylglycerol to PG. It requires a divalent metal cation cofactor.

## References
PMID 15057822, PMID 22673903, PMID 15489334, PMID 15632090